Metabolic pathways - Triplophysa rosa (part 11 of 14)
KEGG pathway tros01100
Organism: Triplophysa rosa (Eukaryotes > Animals > Fishes > Cypriniformes)
Projected from a reference pathway through KEGG orthologs, so not all of it need apply to this organism.

Further reactions:
* Galactosylceramide <=> Sulfatide. Sulfatide + H2O <=> Galactosylceramide + Sulfate (R04856, EC 3.1.6.8). Catalysed by arylsulfatase A: arsa (130562757).
* N-Acylsphingosine <=> Ceramide 1-phosphate. Ceramide 1-phosphate + H2O <=> N-Acylsphingosine + Orthophosphate (R06522, EC 3.1.3.4). Catalysed by phospholipid phosphatase: plpp1a, plpp2b, plpp2a, 130553878, ppap2d, plpp3, plpp1b; sphingosine-1-phosphate phosphatase 1: sgpp1b, sgpp1a; sphingosine-1-phosphate phosphotase 2: sgpp2.
* N-Acylsphingosine <=> Sphingomyelin. N-Acylsphingosine + Phosphatidylcholine <=> Sphingomyelin + 1,2-Diacyl-sn-glycerol (R08969, EC 2.7.8.27). Catalysed by sphingomyelin synthase / ceramide phosphoethanolamine synthase / phosphatidylethanolamine phospholipase C: sgms2a (130552708), sgms1a (130560576), sgms1b (130568992).
* S-(Hydroxymethyl)glutathione <=> S-Formylglutathione. S-(Hydroxymethyl)glutathione + NAD+ <=> S-Formylglutathione + NADH + H+ (R06983, EC 1.1.1.284). Catalysed by S-(hydroxymethyl)glutathione dehydrogenase / alcohol dehydrogenase: 130559013, adh5, 130563971, 130563972.
* S-Formylglutathione <=> Formate. S-Formylglutathione + H2O <=> Formate + Glutathione (R00527, EC 3.1.2.12). Catalysed by S-formylglutathione hydrolase: esd (130555256).
* (GlcNAc)2 (Man)5 (Asn)1 <=> (GlcNAc)3 (Man)5 (Asn)1. UDP-N-acetyl-D-glucosamine + G00012 <=> UDP + G00013 (R05983, EC 2.4.1.101). Catalysed by alpha-1,3-mannosyl-glycoprotein beta-1,2-N-acetylglucosaminyltransferase: 130551154, mgat1a (130564750), mgat1b (130567355).
* (GalNAc)2 (GlcA)1 (S)2 <=> DWA-2. G12336 + H2O <=> DWA-2 + N-Acetylgalactosamine 4-sulfate (R07825, EC 3.2.1.35). Catalysed by hyaluronoglucosaminidase: hyal2b, hyal6, hyal4, 130552294, 130552295, hyal1, hyal2a, si:dkey-72l14.3, hyal3.
* Molybdoenzyme molybdenum cofactor <=> Thio-molybdenum cofactor. Molybdoenzyme molybdenum cofactor + L-Cysteine + Reduced acceptor + H+ <=> Thio-molybdenum cofactor + L-Alanine + H2O + Acceptor (R11583, EC 2.8.1.9). Catalysed by molybdenum cofactor sulfurtransferase: mocos (130559112).
* Dopamine <=> 3,4-Dihydroxyphenylacetaldehyde. Dopamine + H2O + Oxygen <=> 3,4-Dihydroxyphenylacetaldehyde + Ammonia + Hydrogen peroxide (R04300, EC 1.4.3.21, 1.4.3.4). Catalysed by monoamine oxidase: si:ch211-127i16.2, maoa; primary-amine oxidase: aoc2.
* Dopamine <=> 3-Methoxytyramine. S-Adenosyl-L-methionine + Dopamine <=> S-Adenosyl-L-homocysteine + 3-Methoxytyramine (R04301, EC 2.1.1.6). Catalysed by catechol O-methyltransferase: tomt (130565266), comta (130567683).
* 3-Methoxytyramine <=> 3-Methoxy-4-hydroxyphenylacetaldehyde. 3-Methoxytyramine + H2O + Oxygen <=> 3-Methoxy-4-hydroxyphenylacetaldehyde + Hydrogen peroxide + Ammonia (R04890, EC 1.4.3.4). Catalysed by monoamine oxidase: si:ch211-127i16.2, maoa.
* 3-Methoxy-4-hydroxyphenylacetaldehyde <=> Homovanillate. 3-Methoxy-4-hydroxyphenylacetaldehyde + NAD+ + H2O <=> Homovanillate + NADH + H+ (R04888, EC 1.2.1.5). Catalysed by aldehyde dehydrogenase (NAD(P)+): aldh3b1.
* Homovanillate <=> 3,4-Dihydroxyphenylacetate. S-Adenosyl-L-methionine + 3,4-Dihydroxyphenylacetate <=> S-Adenosyl-L-homocysteine + Homovanillate (R03304, EC 2.1.1.6). Catalysed by catechol O-methyltransferase: tomt, comta.
* 3-Methoxy-4-hydroxyphenylacetaldehyde <=> Homovanillate. 3-Methoxy-4-hydroxyphenylacetaldehyde + NADP+ + H2O <=> Homovanillate + NADPH + H+ (R04889, EC 1.2.1.5). Catalysed by aldehyde dehydrogenase (NAD(P)+): aldh3b1.
* gamma-L-Glutamyl-L-cysteine <=> 5-Oxoproline + L-Cysteine (R02743, EC 4.3.2.9). Catalysed by gamma-glutamylcyclotransferase: ggctb (130558042), ggcta (130566575).
* 5-Oxoproline <=> L-Glutamate. ATP + 5-Oxoproline + 2 H2O <=> ADP + Orthophosphate + L-Glutamate (R00251, EC 3.5.2.9). Catalysed by 5-oxoprolinase (ATP-hydrolysing): oplah (130568930).
* Propanoate <=> Propanoyl-CoA. ATP + Propanoate + CoA <=> AMP + Diphosphate + Propanoyl-CoA (R00925, EC 6.2.1.1, 6.2.1.17). Catalysed by acetyl-CoA synthetase: acss2, acss2l, acss1; propionyl-CoA synthetase: acss3 (130547645).
* D-Tagatose 6-phosphate <=> D-Tagatose 1,6-bisphosphate. D-Tagatose 6-phosphate + ATP <=> D-Tagatose 1,6-bisphosphate + ADP (R03236, EC 2.7.1.11). Catalysed by 6-phosphofructokinase 1: pfkma, pfkpa, 130554295, pfkla, pfkmb, pfklb.
* D-Tagatose 6-phosphate <=> D-Tagatose 1,6-bisphosphate. CTP + D-Tagatose 6-phosphate <=> CDP + D-Tagatose 1,6-bisphosphate (R03237, EC 2.7.1.11). Catalysed by 6-phosphofructokinase 1: pfkma, pfkpa, 130554295, pfkla, pfkmb, pfklb.
* D-Tagatose 6-phosphate <=> D-Tagatose 1,6-bisphosphate. UTP + D-Tagatose 6-phosphate <=> UDP + D-Tagatose 1,6-bisphosphate (R03238, EC 2.7.1.11). Catalysed by 6-phosphofructokinase 1: pfkma, pfkpa, 130554295, pfkla, pfkmb, pfklb.
* D-Tagatose 6-phosphate <=> D-Tagatose 1,6-bisphosphate. ITP + D-Tagatose 6-phosphate <=> IDP + D-Tagatose 1,6-bisphosphate (R03239, EC 2.7.1.11). Catalysed by 6-phosphofructokinase 1: pfkma, pfkpa, 130554295, pfkla, pfkmb, pfklb.
* D-myo-Inositol 1,4,5-trisphosphate <=> 1D-myo-Inositol 1,4-bisphosphate. D-myo-Inositol 1,4,5-trisphosphate + H2O <=> 1D-myo-Inositol 1,4-bisphosphate + Orthophosphate (R03394, EC 3.1.3.56). Catalysed by inositol polyphosphate 5-phosphatase INPP5A: inpp5a, inpp5l; inositol polyphosphate 5-phosphatase INPP5J/K: inpp5kb, inpp5ja, inpp5ka.
* 1D-myo-Inositol 1,4-bisphosphate <=> myo-Inositol 4-phosphate. 1D-myo-Inositol 1,4-bisphosphate + H2O <=> myo-Inositol 4-phosphate + Orthophosphate (R03393, EC 3.1.3.57). Catalysed by inositol polyphosphate 1-phosphatase: 130548809, inpp1.
* myo-Inositol 4-phosphate <=> myo-Inositol. myo-Inositol 4-phosphate + H2O <=> myo-Inositol + Orthophosphate (R01186, EC 3.1.3.25). Catalysed by myo-inositol-1(or 4)-monophosphatase: impa2, impa1.
* D-myo-Inositol 1,4,5-trisphosphate <=> 1D-myo-Inositol 1,3,4,5-tetrakisphosphate. 1D-myo-Inositol 1,3,4,5-tetrakisphosphate + H2O <=> D-myo-Inositol 1,4,5-trisphosphate + Orthophosphate (R03434, EC 3.1.3.62). Catalysed by multiple inositol-polyphosphate phosphatase / 2,3-bisphosphoglycerate 3-phosphatase: minpp1a, minpp1b.
* 1D-myo-Inositol 1,3,4,5-tetrakisphosphate <=> 1D-myo-Inositol 1,3,4-trisphosphate. ATP + 1D-myo-Inositol 1,3,4-trisphosphate <=> ADP + 1D-myo-Inositol 1,3,4,5-tetrakisphosphate (R03428, EC 2.7.1.159). Catalysed by inositol-1,3,4-trisphosphate 5/6-kinase / inositol-tetrakisphosphate 1-kinase: itpk1b, itpk1a.
* D-myo-Inositol 1,4,5-trisphosphate <=> 1D-myo-Inositol 1,4,5,6-tetrakisphosphate. ATP + D-myo-Inositol 1,4,5-trisphosphate <=> ADP + 1D-myo-Inositol 1,4,5,6-tetrakisphosphate (R05800, EC 2.7.1.151). Catalysed by inositol-polyphosphate multikinase: ipmka, ipmkb.
* 1D-myo-Inositol 1,4,5,6-tetrakisphosphate <=> 1D-myo-Inositol 1,3,4,5,6-pentakisphosphate. ATP + 1D-myo-Inositol 1,4,5,6-tetrakisphosphate <=> ADP + 1D-myo-Inositol 1,3,4,5,6-pentakisphosphate (R05801, EC 2.7.1.151). Catalysed by inositol-polyphosphate multikinase: ipmka, ipmkb.
* Putrescine <=> 4-Aminobutyraldehyde. Putrescine + Oxygen + H2O <=> 4-Aminobutyraldehyde + Ammonia + Hydrogen peroxide (R01151, EC 1.4.3.22). Catalysed by diamine oxidase: 130546697, 130547122.
* 4-Aminobutyraldehyde <=> 4-Aminobutanoate. 4-Aminobutyraldehyde + NADP+ + H2O <=> 4-Aminobutanoate + NADPH + H+ (R01986, EC 1.2.1.3). Catalysed by aldehyde dehydrogenase (NAD+): 130553804, aldh16a1, 130562496, aldh3a2a, aldh3a1, 130568833, aldh3a2b, 130570254; aldehyde dehydrogenase family 9 member A1: aldh9a1b, 130568025; aldehyde dehydrogenase family 7 member A1: aldh7a1.
* 4-Aminobutyraldehyde <=> 4-Aminobutanoate. 4-Aminobutyraldehyde + NAD+ + H2O <=> 4-Aminobutanoate + NADH + H+ (R02549, EC 1.2.1.3). Catalysed by aldehyde dehydrogenase (NAD+): 130553804, aldh16a1, 130562496, aldh3a2a, aldh3a1, 130568833, aldh3a2b, 130570254; aldehyde dehydrogenase family 9 member A1: aldh9a1b, 130568025; aldehyde dehydrogenase family 7 member A1: aldh7a1.
* N-Methylputrescine <=> 1-Methylpyrrolinium. N-Methylputrescine + Oxygen + H+ <=> 1-Methylpyrrolinium + Hydrogen peroxide + Ammonia (R04027, EC 1.4.3.21). Catalysed by primary-amine oxidase: aoc2.
* Putrescine <=> N-Acetylputrescine. Acetyl-CoA + Putrescine <=> CoA + N-Acetylputrescine (R01154, EC 2.3.1.57). Catalysed by diamine N-acetyltransferase: 130546139, sat1b (130547118), 130551402, 130551404, sat2b (130551407).
* Spermidine <=> Spermine. S-Adenosylmethioninamine + Spermidine <=> 5'-Methylthioadenosine + Spermine (R02869, EC 2.5.1.22). Catalysed by spermine synthase: sms (130569822).
* 5-Hydroxy-L-tryptophan <=> 5-Hydroxy-N-formylkynurenine. 5-Hydroxy-L-tryptophan + Oxygen <=> 5-Hydroxy-N-formylkynurenine (R02702, EC 1.13.11.52). Catalysed by indoleamine 2,3-dioxygenase: ido1.
* 5-Hydroxy-N-formylkynurenine <=> 5-Hydroxykynurenine. 5-Hydroxy-N-formylkynurenine + H2O <=> 5-Hydroxykynurenine + Formate (R04911, EC 3.5.1.9). Catalysed by arylformamidase: afmid.
* L-Noradrenaline <=> 3,4-Dihydroxymandelaldehyde. L-Noradrenaline + H2O + Oxygen <=> 3,4-Dihydroxymandelaldehyde + Ammonia + Hydrogen peroxide (R02532, EC 1.4.3.4). Catalysed by monoamine oxidase: si:ch211-127i16.2, maoa.
* 3,4-Dihydroxymandelaldehyde <=> L-Adrenaline. L-Adrenaline + H2O + Oxygen <=> 3,4-Dihydroxymandelaldehyde + Methylamine + Hydrogen peroxide (R02919, EC 1.4.3.4). Catalysed by monoamine oxidase: si:ch211-127i16.2, maoa.
* L-Adrenaline <=> L-Metanephrine. S-Adenosyl-L-methionine + L-Adrenaline <=> S-Adenosyl-L-homocysteine + L-Metanephrine (R02920, EC 2.1.1.6). Catalysed by catechol O-methyltransferase: tomt, comta.
* L-Metanephrine <=> 3-Methoxy-4-hydroxyphenylglycolaldehyde. L-Metanephrine + H2O + Oxygen <=> 3-Methoxy-4-hydroxyphenylglycolaldehyde + Hydrogen peroxide + Methylamine (R04894, EC 1.4.3.4). Catalysed by monoamine oxidase: si:ch211-127i16.2, maoa.
* 3-Methoxy-4-hydroxyphenylglycolaldehyde <=> 3-Methoxy-4-hydroxymandelate. 3-Methoxy-4-hydroxyphenylglycolaldehyde + NAD+ + H2O <=> 3-Methoxy-4-hydroxymandelate + NADH + H+ (R04891, EC 1.2.1.5). Catalysed by aldehyde dehydrogenase (NAD(P)+): aldh3b1.
* 3-Methoxy-4-hydroxyphenylglycolaldehyde <=> 3-Methoxy-4-hydroxymandelate. 3-Methoxy-4-hydroxyphenylglycolaldehyde + NADP+ + H2O <=> 3-Methoxy-4-hydroxymandelate + NADPH + H+ (R04892, EC 1.2.1.5). Catalysed by aldehyde dehydrogenase (NAD(P)+): aldh3b1.
* 3,4-Dihydroxymandelaldehyde <=> 3,4-Dihydroxyphenylethyleneglycol. 3,4-Dihydroxyphenylethyleneglycol + NAD+ <=> 3,4-Dihydroxymandelaldehyde + NADH + H+ (R04880, EC 1.1.1.1). Catalysed by S-(hydroxymethyl)glutathione dehydrogenase / alcohol dehydrogenase: 130559013, adh5, 130563971, 130563972.
* 3,4-Dihydroxyphenylethyleneglycol <=> 3-Methoxy-4-hydroxyphenylethyleneglycol. S-Adenosyl-L-methionine + 3,4-Dihydroxyphenylethyleneglycol <=> S-Adenosyl-L-homocysteine + 3-Methoxy-4-hydroxyphenylethyleneglycol (R04881, EC 2.1.1.6). Catalysed by catechol O-methyltransferase: tomt, comta.
* 3,4-Dihydroxymandelaldehyde <=> 3,4-Dihydroxymandelate. 3,4-Dihydroxymandelaldehyde + NAD+ + H2O <=> 3,4-Dihydroxymandelate + NADH + H+ (R04882, EC 1.2.1.5). Catalysed by aldehyde dehydrogenase (NAD(P)+): aldh3b1.
* 3,4-Dihydroxymandelate <=> 3-Methoxy-4-hydroxymandelate. S-Adenosyl-L-methionine + 3,4-Dihydroxymandelate <=> S-Adenosyl-L-homocysteine + 3-Methoxy-4-hydroxymandelate (R04887, EC 2.1.1.6). Catalysed by catechol O-methyltransferase: tomt, comta.
* 3,4-Dihydroxymandelaldehyde <=> 3,4-Dihydroxymandelate. 3,4-Dihydroxymandelaldehyde + NADP+ + H2O <=> 3,4-Dihydroxymandelate + NADPH + H+ (R04883, EC 1.2.1.5). Catalysed by aldehyde dehydrogenase (NAD(P)+): aldh3b1.
* L-Noradrenaline <=> L-Normetanephrine. S-Adenosyl-L-methionine + L-Noradrenaline <=> S-Adenosyl-L-homocysteine + L-Normetanephrine (R02534, EC 2.1.1.6). Catalysed by catechol O-methyltransferase: tomt, comta.
* L-Normetanephrine <=> 3-Methoxy-4-hydroxyphenylglycolaldehyde. L-Normetanephrine + H2O + Oxygen <=> 3-Methoxy-4-hydroxyphenylglycolaldehyde + Ammonia + Hydrogen peroxide (R04893, EC 1.4.3.4). Catalysed by monoamine oxidase: si:ch211-127i16.2, maoa.
* L-Glutamate 5-semialdehyde <=> L-Glutamate. L-Glutamate 5-semialdehyde + NAD+ + H2O <=> L-Glutamate + NADH + H+ (R00245, EC 1.2.1.88). Catalysed by 1-pyrroline-5-carboxylate dehydrogenase: aldh4a1.
* 3'-Phosphoadenylyl sulfate <=> Adenylyl sulfate. 3'-Phosphoadenylyl sulfate + H2O <=> Adenylyl sulfate + Orthophosphate (R00508, EC 3.1.3.7). Catalysed by 3'(2'), 5'-bisphosphate nucleotidase: bpnt1 (130565961); Golgi-resident PAP phosphatase: bpnt2 (130554865).
* D-Galactose <=> Galactitol. D-Galactose + NADH + H+ <=> Galactitol + NAD+ (R01093, EC 1.1.1.21). Catalysed by aldehyde reductase: akr1b1.2.
* D-Galactose <=> Galactitol. D-Galactose + NADPH + H+ <=> Galactitol + NADP+ (R01095, EC 1.1.1.21). Catalysed by aldehyde reductase: akr1b1.2.
* UDP-alpha-D-galactose <=> Lactose. UDP-alpha-D-galactose + D-Glucose <=> UDP + Lactose (R00503, EC 2.4.1.22). Catalysed by beta-1,4-galactosyltransferase 1: b4galt1, b4galt1l; beta-1,4-galactosyltransferase 2: b4galt2.
* Lactose <=> alpha-D-Glucose + D-Galactose. Lactose + H2O <=> alpha-D-Glucose + D-Galactose (R01678, EC 3.2.1.108, 3.2.1.23). Catalysed by lactase-phlorizin hydrolase: 130555946; beta-galactosidase: glb1.
* Raffinose <=> Sucrose. Raffinose + H2O <=> D-Galactose + Sucrose (R01103, EC 3.2.1.22). Catalysed by alpha-galactosidase: gla (130563445).
* Melibiose <=> D-Glucose. Melibiose + H2O <=> D-Galactose + D-Glucose (R01101, EC 3.2.1.22). Catalysed by alpha-galactosidase: gla.
* D-Gal alpha 1->6D-Gal alpha 1->6D-Glucose <=> D-Galactose. D-Gal alpha 1->6D-Gal alpha 1->6D-Glucose + H2O <=> D-Galactose + Melibiose (R05549, EC 3.2.1.22). Catalysed by alpha-galactosidase: gla.
* Raffinose <=> Stachyose. Stachyose + H2O <=> Raffinose + D-Galactose (R03634, EC 3.2.1.22). Catalysed by alpha-galactosidase: gla.
* 1-Alkyl-2-acylglycerol <=> 1-Alkyl-2-acylglycerophosphoethanolamine. CDP-ethanolamine + 1-Alkyl-2-acylglycerol <=> CMP + 1-Alkyl-2-acylglycerophosphoethanolamine (R06364, EC 2.7.8.1). Catalysed by ethanolaminephosphotransferase: selenoi; choline/ethanolamine phosphotransferase: cept1b, cept1a.
* sn-Glycerol 3-phosphate <=> Glycerone phosphate. sn-Glycerol 3-phosphate + NAD+ <=> Glycerone phosphate + NADH + H+ (R00842, EC 1.1.1.8). Catalysed by glycerol-3-phosphate dehydrogenase (NAD+): gpd1b (130548434), gpd1l (130558070), gpd1c (130566897), gpd1a (130567754).
* sn-Glycerol 3-phosphate <=> Glycerol. ATP + Glycerol <=> ADP + sn-Glycerol 3-phosphate (R00847, EC 2.7.1.30). Catalysed by glycerol kinase: gk (130552573).
* sn-Glycerol 3-phosphate <=> Glycerone phosphate. sn-Glycerol 3-phosphate + FAD <=> Glycerone phosphate + FADH2 (R00848, EC 1.1.5.3). Catalysed by glycerol-3-phosphate dehydrogenase: gpd2 (130556943).
* Acylglycerone phosphate <=> O-Alkylglycerone phosphate. Acylglycerone phosphate + Long-chain alcohol <=> O-Alkylglycerone phosphate + Long-chain acid anion (R04311, EC 2.5.1.26). Catalysed by alkyldihydroxyacetonephosphate synthase: agps (130555471).
* 1-Alkyl-2-acetyl-sn-glycerol <=> 2-Acetyl-1-alkyl-sn-glycero-3-phosphocholine. CDP-choline + 1-Alkyl-2-acetyl-sn-glycerol <=> CMP + 2-Acetyl-1-alkyl-sn-glycero-3-phosphocholine (R04321, EC 2.7.8.2). Catalysed by diacylglycerol cholinephosphotransferase: chpt1; choline/ethanolamine phosphotransferase: cept1b, cept1a.
* 2-Acetyl-1-alkyl-sn-glycero-3-phosphocholine <=> 1-Organyl-2-lyso-sn-glycero-3-phosphocholine. Acetyl-CoA + 1-Organyl-2-lyso-sn-glycero-3-phosphocholine <=> CoA + 2-Acetyl-1-alkyl-sn-glycero-3-phosphocholine (R03437, EC 2.3.1.67). Catalysed by lysophosphatidylcholine acyltransferase / lyso-PAF acetyltransferase: 130557649, lpcat2 (130562867), lpcat1 (130567285); lysophospholipid acyltransferase: 130556500.
* 1-Organyl-2-lyso-sn-glycero-3-phosphocholine <=> 1-Radyl-2-acyl-sn-glycero-3-phosphocholine. Acyl-CoA + 1-Organyl-2-lyso-sn-glycero-3-phosphocholine <=> CoA + 1-Radyl-2-acyl-sn-glycero-3-phosphocholine (R03438, EC 2.3.1.23). Catalysed by lysophosphatidylcholine acyltransferase / lyso-PAF acetyltransferase: 130557649, lpcat2, lpcat1.
* 1-Organyl-2-lyso-sn-glycero-3-phosphocholine <=> 1-Radyl-2-acyl-sn-glycero-3-phosphocholine. 1-Radyl-2-acyl-sn-glycero-3-phosphocholine + H2O <=> 1-Organyl-2-lyso-sn-glycero-3-phosphocholine + Carboxylate (R07387, EC 3.1.1.4). Catalysed by secretory phospholipase A2: pla2g3, 130546489, pla2g12a, pla2g12b, pla2g10, proca1, 130568264, 130568265; phospholipase B1, membrane-associated: plb1, 130566184; cytosolic phospholipase A2: 130545404, 130545426, pla2g4aa, 130559815, pla2g4f.2, 130564038, pla2g4ab; calcium-independent phospholipase A2: pla2g6; HRAS-like suppressor 3: 130551152, 130554376, 130563348, 130563964.
* 2-Acetyl-1-alkyl-sn-glycero-3-phosphocholine <=> 1-Organyl-2-lyso-sn-glycero-3-phosphocholine. 2-Acetyl-1-alkyl-sn-glycero-3-phosphocholine + H2O <=> 1-Organyl-2-lyso-sn-glycero-3-phosphocholine + Acetate (R04452, EC 3.1.1.47). Catalysed by platelet-activating factor acetylhydrolase: pla2g7 (130566007); platelet-activating factor acetylhydrolase IB subunit alpha: pafah1b1b (130570204); platelet-activating factor acetylhydrolase IB subunit beta/gamma: pafah1b3 (130558482), pafah1b2 (130569011).
* 1,2-Diacyl-sn-glycerol <=> Phosphatidate. ATP + 1,2-Diacyl-sn-glycerol <=> ADP + Phosphatidate (R02240, EC 2.7.1.107). Catalysed by diacylglycerol kinase (ATP): si:dkey-172j4.3 (130545578), dgki (130547667), dgkzb (130552140), dgkg (130556098), dgkh (130556192), dgke (130557046), dgkza (130562058), 130563665, 130564585, 130565278, dgkaa (130572044).
* N-Acetyl-D-glucosamine 6-phosphate <=> D-Glucosamine 6-phosphate. N-Acetyl-D-glucosamine 6-phosphate + H2O <=> D-Glucosamine 6-phosphate + Acetate (R02059, EC 3.5.1.25). Catalysed by N-acetylglucosamine-6-phosphate deacetylase: amdhd2 (130561448).
* cis-4-Hydroxy-D-proline <=> 1-Pyrroline-4-hydroxy-2-carboxylate. cis-4-Hydroxy-D-proline + Oxygen <=> 1-Pyrroline-4-hydroxy-2-carboxylate + Hydrogen peroxide (R04221, EC 1.4.3.3). Catalysed by D-amino-acid oxidase: 130564729, 130564745.
* 3-(Methylthio)propanoate <=> 1,2-Dihydroxy-5-(methylthio)pent-1-en-3-one. 1,2-Dihydroxy-5-(methylthio)pent-1-en-3-one + Oxygen <=> 3-(Methylthio)propanoate + Formate + CO (R07363, EC 1.13.11.53). Catalysed by 1,2-dihydroxy-3-keto-5-methylthiopentene dioxygenase: adi1.
* Ethylene oxide <=> Ethylene glycol. Ethylene oxide + H2O <=> Ethylene glycol (R05842, EC 3.3.2.10). Catalysed by soluble epoxide hydrolase / lipid-phosphate phosphatase: ephx2 (130560511).
* Phytic acid <=> 1-Diphosinositol pentakisphosphate. ATP + Phytic acid <=> ADP + 1-Diphosinositol pentakisphosphate (R05799, EC 2.7.4.24). Catalysed by inositol-hexakisphosphate/diphosphoinositol-pentakisphosphate 1-kinase: ppip5k2 (130545928), ppip5k1b (130551585), ppip5k1a (130569104).
* 1-Diphosinositol pentakisphosphate <=> 1D-myo-Inositol 1,5-bis(diphosphate) 2,3,4,6-tetrakisphosphate. ATP + 1-Diphosinositol pentakisphosphate <=> ADP + 1D-myo-Inositol 1,5-bis(diphosphate) 2,3,4,6-tetrakisphosphate (R10548, EC 2.7.4.21). Catalysed by inositol-hexakisphosphate 5-kinase: ip6k1 (130548649), ip6k2a (130556933), ip6k2b (130557224), 130567427.
* Phytic acid <=> 5-PP-InsP5. ATP + Phytic acid <=> ADP + 5-PP-InsP5 (R09087, EC 2.7.4.21). Catalysed by inositol-hexakisphosphate 5-kinase: ip6k1, ip6k2a, ip6k2b, 130567427.
* 5-PP-InsP5 <=> 1D-myo-Inositol 1,5-bis(diphosphate) 2,3,4,6-tetrakisphosphate. ATP + 5-PP-InsP5 <=> ADP + 1D-myo-Inositol 1,5-bis(diphosphate) 2,3,4,6-tetrakisphosphate (R08964, EC 2.7.4.24). Catalysed by inositol-hexakisphosphate/diphosphoinositol-pentakisphosphate 1-kinase: ppip5k2, ppip5k1b, ppip5k1a.
* Calcidiol <=> Secalciferol. Calcidiol + 2 Reduced adrenal ferredoxin + 2 H+ + Oxygen <=> Secalciferol + 2 Oxidized adrenal ferredoxin + H2O (R09516, EC 1.14.15.16). Catalysed by vitamin D3 24-hydroxylase: cyp24a1 (130556927).
* Calcitriol <=> Calcitetrol. Calcitriol + 2 Reduced adrenal ferredoxin + 2 H+ + Oxygen <=> Calcitetrol + 2 Oxidized adrenal ferredoxin + H2O (R09515, EC 1.14.15.16). Catalysed by vitamin D3 24-hydroxylase: cyp24a1.
* 1-Acylglycerol <=> 1-Acyl-sn-glycerol 3-phosphate. ATP + 1-Acylglycerol <=> ADP + 1-Acyl-sn-glycerol 3-phosphate (R02757, EC 2.7.1.94). Catalysed by acylglycerol kinase: agk (130563045).
* 1-Acylglycerol <=> 1,2-Diacyl-sn-glycerol. Acyl-CoA + 1-Acylglycerol <=> CoA + 1,2-Diacyl-sn-glycerol (R03755, EC 2.3.1.22). Catalysed by 2-acylglycerol O-acyltransferase 2: mogat3a (130545244), mogat2 (130546266).
* 1-Acylglycerol <=> 1,2-Diacyl-sn-glycerol. 2,3-Dehydroacyl-CoA + 1-Acylglycerol <=> CoA + 1,2-Diacyl-sn-glycerol (R03756, EC 2.3.1.22). Catalysed by 2-acylglycerol O-acyltransferase 2: mogat3a, mogat2.
* Lactosylceramide <=> Globotriaosylceramide. H2O + Globotriaosylceramide <=> D-Galactose + Lactosylceramide (R05961, EC 3.2.1.22). Catalysed by alpha-galactosidase: gla.
* Globotriaosylceramide <=> Globoside. H2O + Globoside <=> N-Acetyl-D-galactosamine + Globotriaosylceramide (R05963, EC 3.2.1.52). Catalysed by hexosaminidase: hexa, hexb.
* Galactosylgloboside <=> Monosialylgalactosylgloboside. CMP-N-acetylneuraminate + Galactosylgloboside <=> CMP + Monosialylgalactosylgloboside (R05967, EC 2.4.3.2). Catalysed by beta-galactoside alpha-2,3-sialyltransferase (sialyltransferase 4A): st3gal1l3; beta-galactoside alpha-2,3-sialyltransferase (sialyltransferase 4B): st3gal2.
* Monosialylgalactosylgloboside <=> V3(NeuAc)2-Gb5Cer. Monosialylgalactosylgloboside + CMP-N-acetylneuraminate <=> V3(NeuAc)2-Gb5Cer + CMP (R13175, EC 2.4.3.8). Catalysed by alpha-N-acetylneuraminate alpha-2,8-sialyltransferase (sialyltransferase 8A): st8sia1.
* GM3 <=> GM2. UDP-N-acetyl-D-galactosamine + GM3 <=> UDP + GM2 (R05939, EC 2.4.1.92). Catalysed by (N-Acetylneuraminyl)-galactosylglucosylceramide N-acetylgalactosaminyltransferase: b4galnt1b (130556534), b4galnt1a (130571996).
* GM2 <=> GM1. UDP-D-galactose + GM2 <=> UDP + GM1 (R05941, EC 2.4.1.62). Catalysed by ganglioside galactosyltransferase: b3galt4 (130567602).
* GM1 <=> GD1a. CMP-N-acetylneuraminate + GM1 <=> CMP + GD1a (R05942, EC 2.4.3.2). Catalysed by beta-galactoside alpha-2,3-sialyltransferase (sialyltransferase 4A): st3gal1l3; beta-galactoside alpha-2,3-sialyltransferase (sialyltransferase 4B): st3gal2.
* GD1a <=> GT1a. CMP-N-acetylneuraminate + GD1a <=> CMP + GT1a (R05943, EC 2.4.3.-). Catalysed by alpha-N-acetyl-neuraminate alpha-2,8-sialyltransferase (sialyltransferase 8E): st8sia5.
* GM2 <=> GM1. GM1 + H2O <=> GM2 + D-Galactose (R06010, EC 3.2.1.23). Catalysed by beta-galactosidase: glb1.
* GM3 <=> GM2. GM2 + H2O <=> GM3 + N-Acetyl-D-galactosamine (R06004, EC 3.2.1.52). Catalysed by hexosaminidase: hexa, hexb.
* GD3 <=> GD2. UDP-N-acetyl-D-galactosamine + GD3 <=> UDP + GD2 (R05946, EC 2.4.1.92). Catalysed by (N-Acetylneuraminyl)-galactosylglucosylceramide N-acetylgalactosaminyltransferase: b4galnt1b, b4galnt1a.
* GD2 <=> GD1b. UDP-D-galactose + GD2 <=> UDP + GD1b (R05948, EC 2.4.1.62). Catalysed by ganglioside galactosyltransferase: b3galt4.
* GD1b <=> GT1b. CMP-N-acetylneuraminate + GD1b <=> CMP + GT1b (R05949, EC 2.4.3.2). Catalysed by beta-galactoside alpha-2,3-sialyltransferase (sialyltransferase 4A): st3gal1l3; beta-galactoside alpha-2,3-sialyltransferase (sialyltransferase 4B): st3gal2.
* GT1b <=> GQ1b. CMP-N-acetylneuraminate + GT1b <=> CMP + GQ1b (R05950, EC 2.4.99.-). Catalysed by alpha-N-acetyl-neuraminate alpha-2,8-sialyltransferase (sialyltransferase 8E): st8sia5.
* GT3 <=> GT2. UDP-N-acetyl-D-galactosamine + GT3 <=> UDP + GT2 (R05952, EC 2.4.1.92). Catalysed by (N-Acetylneuraminyl)-galactosylglucosylceramide N-acetylgalactosaminyltransferase: b4galnt1b, b4galnt1a.
* GT2 <=> GT1c. UDP-D-galactose + GT2 <=> UDP + GT1c (R05953, EC 2.4.1.62). Catalysed by ganglioside galactosyltransferase: b3galt4.
* Choline phosphate <=> Choline. Choline phosphate + H2O <=> Choline + Orthophosphate (R06871, EC 3.1.3.75). Catalysed by phosphoethanolamine/phosphocholine phosphatase: phospho1 (130562050).
* Phosphatidylethanolamine <=> Phosphatidate. Phosphatidylethanolamine + H2O <=> Ethanolamine + Phosphatidate (R02051, EC 3.1.4.4). Catalysed by phospholipase D1/2: pld1b, pld1a, si:ch211-168k14.2, pld2; phospholipase D3/4: 130560237, pld3.
* Phosphatidylethanolamine <=> Phosphatidylserine. Phosphatidylethanolamine + L-Serine <=> Phosphatidylserine + Ethanolamine (R07376, EC 2.7.8.29). Catalysed by phosphatidylserine synthase 2: ptdss2 (130551680).
* CDP-diacylglycerol <=> Phosphatidylglycerophosphate. CDP-diacylglycerol + sn-Glycerol 3-phosphate <=> CMP + Phosphatidylglycerophosphate (R01801, EC 2.7.8.5). Catalysed by CDP-diacylglycerol---glycerol-3-phosphate 3-phosphatidyltransferase: 130569120.
* CDP-diacylglycerol + Phosphatidylglycerol <=> Cardiolipin. Phosphatidylglycerol + CDP-diacylglycerol <=> Cardiolipin + CMP (R02030, EC 2.7.8.41). Catalysed by cardiolipin synthase (CMP-forming): crls1 (130560792).
* D-Glucose 6-phosphate <=> D-Glucose. ATP + D-Glucose <=> ADP + D-Glucose 6-phosphate (R00299, EC 2.7.1.1, 2.7.1.2). Catalysed by hexokinase: hkdc1, hk1, hk2; glucokinase: gck.
* D-Glucose 6-phosphate <=> D-Glucose. D-Glucose 6-phosphate + H2O <=> D-Glucose + Orthophosphate (R00303, EC 3.1.3.9). Catalysed by glucose-6-phosphatase: g6pc1a.2, g6pc1a.1, g6pc3.
* D-Glucose 6-phosphate <=> D-Fructose 6-phosphate (R00771, EC 5.3.1.9). Catalysed by glucose-6-phosphate isomerase: gpia, gpib.
* D-Glucose 6-phosphate <=> 1D-myo-Inositol 3-phosphate (R07324, EC 5.5.1.4). Catalysed by myo-inositol-1-phosphate synthase: 130553859.
* D-Ornithine <=> 5-Amino-2-oxopentanoic acid. D-Ornithine + H2O + Oxygen <=> 5-Amino-2-oxopentanoic acid + Ammonia + Hydrogen peroxide (R02457, EC 1.4.3.3). Catalysed by D-amino-acid oxidase: 130564729, 130564745.
* Lactosylceramide <=> Glucosylceramide. Lactosylceramide + H2O <=> Glucosylceramide + D-Galactose (R03355, EC 3.2.1.23). Catalysed by beta-galactosidase: glb1.
* Lactosylceramide <=> GA2. UDP-N-acetyl-D-galactosamine + Lactosylceramide <=> UDP + GA2 (R05938, EC 2.4.1.92). Catalysed by (N-Acetylneuraminyl)-galactosylglucosylceramide N-acetylgalactosaminyltransferase: b4galnt1b, b4galnt1a.
* GA2 <=> Asialo-GM1. UDP-D-galactose + GA2 <=> UDP + Asialo-GM1 (R05956, EC 2.4.1.62). Catalysed by ganglioside galactosyltransferase: b3galt4.
* Asialo-GM1 <=> GM1b. CMP-N-acetylneuraminate + Asialo-GM1 <=> CMP + GM1b (R05957, EC 2.4.3.2). Catalysed by beta-galactoside alpha-2,3-sialyltransferase (sialyltransferase 4A): st3gal1l3; beta-galactoside alpha-2,3-sialyltransferase (sialyltransferase 4B): st3gal2.
* GM1b <=> GD1c. CMP-N-acetylneuraminate + GM1b <=> CMP + GD1c (R05958). Catalysed by alpha-N-acetyl-neuraminate alpha-2,8-sialyltransferase (sialyltransferase 8E): st8sia5.
* Lactosylceramide <=> Lactosylceramide sulfate. 3'-Phosphoadenylyl sulfate + Lactosylceramide <=> Adenosine 3',5'-bisphosphate + Lactosylceramide sulfate (R12960, EC 2.8.2.11). Catalysed by galactosylceramide sulfotransferase: gal3st1b, gal3st1a, 130561223.
* Lactosylceramide sulfate <=> Gangliotriaosylceramide-II3 sulfate. UDP-N-acetyl-D-galactosamine + Lactosylceramide sulfate <=> UDP + Gangliotriaosylceramide-II3 sulfate (R12962, EC 2.4.1.92). Catalysed by (N-Acetylneuraminyl)-galactosylglucosylceramide N-acetylgalactosaminyltransferase: b4galnt1b, b4galnt1a.
* Lactosylceramide sulfate <=> Gangliotriaosylceramide-II3 sulfate. Gangliotriaosylceramide-II3 sulfate + H2O <=> Lactosylceramide sulfate + N-Acetyl-D-galactosamine (R12963, EC 3.2.1.52). Catalysed by hexosaminidase: hexa, hexb.
* Lactosylceramide <=> Lactosylceramide sulfate. Lactosylceramide sulfate + H2O <=> Lactosylceramide + Sulfate (R12961, EC 3.1.6.8). Catalysed by arylsulfatase A: arsa.
